Cardiolipin Biosynthesis CL(i-13:0/19:0/23:0/25:0) (SMP0245587, PW247343)

Organism: Homo sapiens
Category: Metabolite Pathway / Metabolic

Description
Cardiolipin (CL) is an important component of the inner mitochondrial membrane where it constitutes about 20% of the total lipid composition. It is essential for the optimal function of numerous enzymes that are involved in mitochondrial energy metabolism (Wikipedia). Cardiolipin biosynthesis occurs mainly in the mitochondria, but there also exists an alternative synthesis route for CDP-diacylglycerol that takes place in the endoplasmic reticulum. This second route may supplement this pathway. All membrane-localized enzymes are coloured dark green in the image. First, dihydroxyacetone phosphate (or glycerone phosphate) from glycolysis is used by the cytosolic enzyme glycerol-3-phosphate dehydrogenase [NAD(+)] to synthesize sn-glycerol 3-phosphate. Second, the mitochondrial outer membrane enzyme glycerol-3-phosphate acyltransferase esterifies an acyl-group to the sn-1 position of sn-glycerol 3-phosphate to form 1-acyl-sn-glycerol 3-phosphate (lysophosphatidic acid or LPA). Third, the enzyme 1-acyl-sn-glycerol-3-phosphate acyltransferase converts LPA into phosphatidic acid (PA or 1,2-diacyl-sn-glycerol 3-phosphate) by esterifying an acyl-group to the sn-2 position of the glycerol backbone. PA is then transferred to the inner mitochondrial membrane to continue cardiolipin synthesis. Fourth, magnesium-dependent phosphatidate cytidylyltransferase catalyzes the conversion of PA into CDP-diacylglycerol. Fifth, CDP-diacylglycerol--glycerol-3-phosphate 3-phosphatidyltransferase synthesizes phosphatidylglycerophosphate (PGP). Sixth, phosphatidylglycerophosphatase and protein-tyrosine phosphatase dephosphorylates PGP to form phosphatidylglycerol (PG). Last, cardiolipin synthase catalyzes the synthesis of cardiolipin by transferring a phosphatidyl group from a second CDP-diacylglycerol to PG. It requires a divalent metal cation cofactor.

Proteins
Glycerol-3-phosphate dehydrogenase [NAD(+)], cytoplasmic (GPD1, P21695); 1-Acyl-sn-glycerol-3-phosphate acyltransferase epsilon (AGPAT5, Q9NUQ2); Phosphatidate cytidylyltransferase 2 (CDS2, O95674); CDP-diacylglycerol--glycerol-3-phosphate 3-phosphatidyltransferase, mitochondrial (PGS1, Q32NB8); Phosphatidylglycerophosphatase and protein-tyrosine phosphatase 1 (PTPMT1, Q8WUK0); Cardiolipin synthase (CRLS1, Q9UJA2); Glycerol-3-phosphate acyltransferase

Genes in the diagram
GPAM

Metabolites
Coenzyme A; Cytidine monophosphate; Cytidine triphosphate; Dihydroxyacetone phosphate; Glycerol 3-phosphate; Hydrogen Ion; Isotridecanoyl-CoA; LysoPA(i-13:0/0:0); NAD; NADH; Nonadecanoyl-CoA; PG(16:0/16:0); Phosphate; Pyrophosphate; Water

Reactions among these elements
1. Dihydroxyacetone phosphate + NADH => Glycerol 3-phosphate + NAD; catalysed by Glycerol-3-phosphate dehydrogenase [NAD(+)], cytoplasmic (GPD1)
2. Isotridecanoyl-CoA + Glycerol 3-phosphate => Coenzyme A + LysoPA(i-13:0/0:0); catalysed by Glycerol-3-phosphate acyltransferase (GPAM)

References
PMID 16678169, PMID 21173190, PMID 22409430, PMID 16460752, PMID 24549054, PMID 7772607, PMID 14702039, PMID 17974005